One subsystem of AGORA2 Campylobacter jejuni subsp jejuni CG8421, a genome-scale metabolic model of Campylobacter jejuni subsp jejuni CG8421, version 2.01: 11 reactions and 14 genes.

- D-Erythrose 4-phosphate + H2O + Phosphoenolpyruvate → 2-Dehydro-3-deoxy-D-arabino-heptonate 7-phosphate + phosphate in the cytosol. 3-deoxy-D-arabino-heptulosonate 7-phosphate synthetase (EC 4.1.2.15), encoded by CJ8421_RS03505 and unknown genes. MetaNetX MNXR1486.
- 2-Dehydro-3-deoxy-D-arabino-heptonate 7-phosphate → 3-Dehydroquinate + phosphate in the cytosol. 3-dehydroquinate synthase (EC 4.2.3.4), encoded by WP_002852978.1 or CJ8421_RS05000. MetaNetX MNXR1594.
- 3-Dehydroquinate → 3-Dehydroshikimate + H2O in the cytosol. 3-dehydroquinate dehydratase, irreversible (EC 4.2.1.10), encoded by CJ8421_RS00355 or WP_002852001.1. MetaNetX MNXR55233.
- 3-Dehydroshikimate + H+ + NADPH ⇌ NADP+ + Shikimate in the cytosol. shikimate dehydrogenase (EC 1.1.1.25), encoded by CJ8421_RS01990 or WP_002858718.1. MetaNetX MNXR55917.
- ATP + Shikimate → ADP + H+ + Shikimate 5-phosphate in the cytosol. shikimate kinase (EC 2.7.1.71), encoded by 478547.3.755_1.peg. MetaNetX MNXR4842.
- Phosphoenolpyruvate + Shikimate 5-phosphate ⇌ 5-O-(1-Carboxyvinyl)-3-phosphoshikimate + phosphate in the cytosol. 3-phosphoshikimate 1-carboxyvinyltransferase (EC 2.5.1.19), encoded by 478547.3.1231.peg. MetaNetX MNXR4464.
- 5-O-(1-Carboxyvinyl)-3-phosphoshikimate → chorismate + phosphate in the cytosol. chorismate synthase (EC 4.2.3.5), encoded by 478547.3.388_9.peg. MetaNetX MNXR1160.
- chorismate → Prephenate in the cytosol. chorismate mutase (EC 5.4.99.5), encoded by 478547.3.830_10_13.peg. MetaNetX MNXR1159.
- L-Arogenate + Oxaloacetate ⇌ L-aspartate + Prephenate in the cytosol. L-arogenate:2-oxoglutarate aminotransferase (EC 2.6.1.57), encoded by 478547.3.1510_21.peg or 478547.3.1683_21.peg or 478547.3.829_17_20.peg or 478547.3.829_17_20.peg. MetaNetX MNXR8691.
- H+ + Prephenate → CO2 + H2O + keto-phenylpyruvate in the cytosol. prephenate dehydratase (EC 4.2.1.51), encoded by 478547.3.830_10_13.peg. MetaNetX MNXR4404.
- 2-Oxoglutarate + L-phenylalanine ⇌ L-glutamate + keto-phenylpyruvate in the cytosol. Phenylalanine Transaminase (EC 2.6.1.1, 2.6.1.42, 2.6.1.5, 2.6.1.57, 2.6.1.58, 2.6.1.9), encoded by 478547.3.1510_21.peg or 478547.3.1683_21.peg or 478547.3.829_17_20.peg or 478547.3.829_17_20.peg. Rhea 25155; KEGG R00694; MetaNetX MNXR102631.

Genes: 478547.3.830_10_13.peg, 478547.3.388_9.peg, CJ8421_RS03505, WP_002852978.1, CJ8421_RS05000, CJ8421_RS00355, WP_002852001.1, 478547.3.1510_21.peg, 478547.3.1683_21.peg, 478547.3.829_17_20.peg, 478547.3.1231.peg, CJ8421_RS01990, WP_002858718.1, 478547.3.755_1.peg

Subsystem: Phenylalanine metabolism